One subsystem of Photorhabdus_luminescens_subsp._laumondii_TTO1_SEED_model (yw595/SEED), a genome-scale metabolic model of Photorhabdus laumondii subsp. laumondii TTO1: 5 reactions and 6 genes.

reaction | equation | compartment | EC | gene rule | PMID
L-Arginine carboxy-lyase | L-Arginine + H+ -> CO2 + Agmatine | cytosol | 4.1.1.19 | (peg.3165) or (peg.3513) | -
Agmatine amidinohydrolase | H2O + Agmatine <-> Urea + Putrescine | cytosol | 3.5.3.11 | peg.3512 | -
S-Adenosylmethioninamine:putrescine 3-aminopropyltransferase | Putrescine + S-Adenosylmethioninamine <-> H+ + 5-Methylthioadenosine + Spermidine | cytosol | 2.5.1.16 | peg.810 | -
Methylthioadenosine methylthioribohydrolase | H2O + 5-Methylthioadenosine <-> Adenine + 5-Methylthio-D-ribose | cytosol | 3.2.2.9 | peg.866 | -
S-Adenosyl-L-methionine carboxy-lyase | S-Adenosyl-L-methionine + H+ -> CO2 + S-Adenosylmethioninamine | cytosol | 4.1.1.50 | peg.809 | -

Subsystem: Polyamine Metabolism